One subsystem of 2576376.3 (emmamglass/PATHGENN), a genome-scale metabolic model of Streptococcus sp. 1643: 75 reactions and 68 genes.
The model file names no subsystems; reactions are grouped by the subsystem or pathway that their identifiers have in BiGG, VMH, KEGG or MetaCyc, so a group may be only a fragment of its pathway.
Gene identifiers with a prefix, such as sor:SOR_1757, appear to be sequence matches in KEGG and can belong to other species.

1. Atp:Damp Phosphotransferase, EC 2.7.4.11, 2.7.4.3
   dAMP + ATP + H+ ⇌ dADP + ADP  (cytosol)
   Genes: sor:SOR_1757

2. 2'-Deoxyadenosine 5'-diphosphate:oxidized-thioredoxin, EC 1.17.4.1
   ADP + trdrd ⇌ H2O + dADP + trdox  (cytosol)
   Genes: strn:SNAG_1083 or sor:SOR_1080 or abi:Aboo_1160 or jpo:G7058_09485 or rmr:Rmar_0431

3. dATP:pyruvate 2-O-phosphotransferase, EC 2.7.1.40
   Phosphoenolpyruvate + H+ + dADP ⇌ Pyruvate + dATP  (cytosol)
   Genes: ssa:SSA_0848

4. GTP:pyruvate 2-O-phosphotransferase, EC 2.7.1.40
   GDP + Phosphoenolpyruvate + H+ ⇌ Pyruvate + GTP  (cytosol)
   Genes: ssa:SSA_0848

5. dATP:pyruvate O2-phosphotransferase, EC 2.7.1.40
   Phosphoenolpyruvate + H+ + dGDP ⇌ Pyruvate + dGTP  (cytosol)
   Genes: ssa:SSA_0848

6. 2'-Deoxyguanosine 5'-triphosphate diphosphohydrolase, EC 3.6.1.-, 3.6.1.19
   dGTP + H2O → dGMP + PPi + 2 H+  (cytosol)
   Genes: stv:V470_01540 or ntr:B0W44_04475

7. Dgmp Phosphotransferase, EC 2.7.4.12, 2.7.4.8
   ATP + H+ + dGMP ⇌ ADP + dGDP  (cytosol)
   Genes: smb:smi_1628

8. 2'-Deoxyguanosine 5'-diphosphate:oxidized-thioredoxin, EC 1.17.4.1
   GDP + trdrd ⇌ dGDP + H2O + trdox  (cytosol)
   Genes: strn:SNAG_1083 or sor:SOR_1080 or abi:Aboo_1160 or jpo:G7058_09485 or rmr:Rmar_0431

9. Dgdp Phosphotransferase, EC 2.7.4.6
   ATP + dGDP ⇌ ADP + dGTP  (cytosol)
   Genes: sor:SOR_1711

10. 2'-Deoxyguanosine 5'-monophosphate phosphohydrolase, EC 3.1.3.5
   H2O + dGMP → Phosphate + Deoxyguanosine  (cytosol)
   Genes: stv:V470_09500

11. Dadp Phosphotransferase, EC 2.7.4.6
   ATP + dADP ⇌ ADP + dATP  (cytosol)
   Genes: sor:SOR_1711

12. Adenylokinase, EC 2.7.4.3
   ATP + AMP + H+ ⇌ 2 ADP  (cytosol)
   Genes: sor:SOR_1757

13. 3.6.4.9-RXN, EC 3.6.1.15, 3.6.1.3, 3.6.1.5
   H2O + ATP → ADP + Phosphate + H+  (cytosol)
   Genes: saf:SULAZ_1426 or aaxa:NCTC10138_00241 or sgw:D7D53_01915 or prf:PeribacterA2_0184 or tbi:Tbis_2120 or pmuc:ING2E5A_0623

14. GTP diphosphohydrolase (diphosphate-forming), EC 3.6.1.19, 3.6.1.8
   GTP + H2O → GMP + PPi + 2 H+  (cytosol)
   Genes: stv:V470_01540 or ntr:B0W44_04475

15. Guanylate Kinase, EC 2.7.4.8
   ATP + H+ + GMP ⇌ ADP + GDP  (cytosol)
   Genes: smb:smi_1628

16. Inosine-5'-Phosphate:Nadp+ Oxidoreductase (Aminating), EC 1.6.6.8, 1.7.1.7
   NADPH + 2 H+ + GMP → NADP + NH3 + IMP  (cytosol)
   Genes: stv:V470_04045

17. IMP dehydrogenase, EC 1.1.1.205
   H2O + NAD + IMP ⇌ NADH + H+ + XMP  (cytosol)
   Genes: std:SPPN_11335 or stab:STABA_v1c09680 or pseg:D3H65_29295

18. Gmp Synthetase, EC 6.3.4.1, 6.3.5.2
   ATP + NH3 + XMP → PPi + AMP + 3 H+ + GMP  (cytosol)
   Genes: sor:SOR_1131

19. 5'-AMP nucleotidase, EC 3.1.3.5
   H2O + GMP ⇌ Phosphate + Guanosine  (cytosol)
   Genes: stv:V470_09500

20. GMP synthase, EC 6.3.5.2
   H2O + ATP + L-Glutamine + XMP → PPi + AMP + L-Glutamate + 3 H+ + GMP  (cytosol)
   Genes: sor:SOR_1131

21. Xanthosine 5'-Phosphate Phosphohydrolase, EC 3.1.3.5
   H2O + XMP → Phosphate + Xanthosine  (cytosol)
   Genes: stv:V470_09500

22. ADENYLOSUCCINATE-SYNTHASE-RXN, EC 6.3.4.4
   GTP + L-Aspartate + IMP → Phosphate + GDP + 2 H+ + Adenylosuccinate  (cytosol)
   Genes: strn:SNAG_0022

23. 6-N-(1,2-dicarboxyethyl)AMP AMP-lyase, EC 4.3.2.2
   Adenylosuccinate ⇌ AMP + Fumarate  (cytosol)
   Genes: smb:smi_0076

24. 6-N-(1,2-Dicarboxyethyl)Amp Amp-Lyase, EC 4.3.2.2
   SAICAR ⇌ Fumarate + AICAR  (cytosol)
   Genes: smb:smi_0076

25. 10-Formyltetrahydrofolate:5'-phosphoribosyl-5-amino-4-, EC 2.1.2.3
   10-Formyltetrahydrofolate + AICAR ⇌ FAICAR + Tetrahydrofolate  (cytosol)
   Genes: spn:SP_0050 or sgw:D7D53_08805

26. Phosphoribosylglycinamide Formyltransferase, EC 2.1.2.2
   10-Formyltetrahydrofolate + GAR ⇌ H+ + Tetrahydrofolate + N-Formyl-GAR  (cytosol)
   Genes: sgo:SGO_0038

27. Phosphoribosylformylglycinamidine Synthase, EC 6.3.5.3
   N-Formyl-GAR + H2O + ATP + L-Glutamine → 5'-Phosphoribosylformylglycinamidine + ADP + Phosphate + L-Glutamate + H+  (cytosol)
   Genes: sor:SOR_0042

28. Phosphoribosylformylglycinamidine Cyclo-Ligase, EC 6.3.3.1
   ATP + 5'-Phosphoribosylformylglycinamidine ⇌ AIR + ADP + Phosphate + H+  (cytosol)
   Genes: sor:SOR_0044 or bpro:PMF13cell1_05378

29. 5-Amino-1-(5-Phospho-D-Ribosyl)Imidazole:Carbon-Dioxide Ligase (Adp-Forming), EC 6.3.4.18
   ATP + H2CO3 + AIR → 5-phosphoribosyl-5-carboxyaminoimidazole + ADP + Phosphate + 2 H+  (cytosol)
   Genes: stv:V470_00265

30. IMP 1,2-hydrolase (decyclizing), EC 2.1.2.3, 3.5.4.10
   FAICAR → H2O + IMP  (cytosol)
   Genes: spn:SP_0050 or sgw:D7D53_08805

31. 5'-AMP nucleotidase, EC 3.1.3.5, 3.1.3.99
   H2O + IMP ⇌ Phosphate + Inosine  (cytosol)
   Genes: stv:V470_09500

32. Diphosphate 5-Phospho-Alpha-D-Ribosyltransferase, EC 2.4.2.22, 2.4.2.7, 2.4.2.8
   Guanine + PRPP → PPi + H+ + GMP  (cytosol)
   Genes: sor:SOR_1461 or syf:Synpcc7942_2454 or stv:V470_00100 or pchi:PC41400_10305 or stv:V470_02045

33. 1-(5'-Phosphoribosyl)-5-Amino-4-Imidazolecarboxamide:Pyrophosphate Phosphoribosyltransferase, EC 2.4.2.7
   5-Amino-4-imidazolecarboxyamide + PRPP → AICAR + PPi + H+  (cytosol)
   Genes: sor:SOR_1461 or syf:Synpcc7942_2454

34. Adenylate Cyclase, Nucleus, EC 4.6.1.1
   ATP → cAMP + PPi + H+  (cytosol)
   Genes: bof:FQV39_14950 or ter:Tery_3412 or lbo:LBWT_16550 or arp:NIES39_E02730 or aba:Acid345_2395 or niy:FQ775_12095 or lfs:HFV01_24045

35. Guanylate Cyclase, Nucleus, EC 4.6.1.1, 4.6.1.2
   GTP → cGMP + PPi + H+  (cytosol)
   Genes: bof:FQV39_14950 or ter:Tery_3412 or lbo:LBWT_16550 or arp:NIES39_E02730 or aba:Acid345_2395 or niy:FQ775_12095 or lfs:HFV01_24045

36. Adp-Ribose Pyrophosphatase, EC 3.6.1.-, 3.6.1.13, 3.6.1.21
   ADPribose + H2O → ribose-5-phosphate + AMP + 2 H+  (cytosol)
   Genes: mbf:BHV42_06045 or strn:SNAG_1109

37. APS:ATP adenylyltransferase, EC 2.7.7.53
   APS + ATP → Sulfate + AppppA + H+  (cytosol)
   Genes: ave:Arcve_1131 or mmal:CKJ54_13250

38. Bis(5'-Nucleosyl)-Tetraphosphatase (Symmetrical), EC 3.6.1.41
   H2O + AppppA ⇌ 2 ADP  (cytosol)
   Genes: pne:Pnec_0262

39. P1,P4-Bis(5'-Adenosyl)-Tetraphosphate Adenylohydrolase, EC 3.6.1.17, 3.6.1.61
   H2O + AppppA ⇌ ATP + AMP + H+  (cytosol)
   Genes: ttn:TTX_1445

40. ADP:ATP adenylyltransferase, EC 2.7.7.53
   ATP + ADP → Phosphate + H+ + AppppA  (cytosol)
   Genes: ave:Arcve_1131 or mmal:CKJ54_13250

41. Sulfate Adenylyltransferase, EC 2.7.7.4
   PPi + APS → ATP + Sulfate  (cytosol)
   Genes: gur:Gura_3828 or rpe:RPE_1761 or cfm:BJL90_12025 or bvl:BF3285c1_0489 or fer:FNB15_04195 or bob:GN304_01215

42. Adenylylsulfate Kinase, EC 2.7.1.25
   ATP + APS ⇌ 3-phosphoadenylylsulfate + ADP + H+  (cytosol)
   Genes: gur:Gura_3828 or rpe:RPE_1761 or cfm:BJL90_12025 or bvl:BF3285c1_0489 or fer:FNB15_04195 or bob:GN304_01215

43. Glutamine Ribosylpyrophosphate 5-Phosphate Amidotransferase, EC 2.4.2.14
   H2O + L-Glutamine + PRPP → 5-Phosphoribosylamine + PPi + L-Glutamate + H+  (cytosol)
   Genes: sor:SOR_0043

44. Phosphoribosylglycinamide Synthetase, EC 6.3.4.13
   ATP + Glycine + 5-Phosphoribosylamine → ADP + Phosphate + H+ + GAR  (cytosol)
   Genes: stv:V470_00255

45. 5-carboxyamino-1-(5-phospho-D-ribosyl)imidazole carboxymutase, EC 5.4.99.18
   5'-Phosphoribosyl-4-carboxy-5-aminoimidazole → 5-phosphoribosyl-5-carboxyaminoimidazole + H+  (cytosol)
   Genes: strn:SNAG_0105

46. Hypoxanthine Phosphoribosyltransferase, EC 2.4.2.8
   HYXN + PRPP → PPi + H+ + IMP  (cytosol)
   Genes: stv:V470_00100

47. Xmp:Pyrophosphate Phosphoribosyltransferase, EC 2.4.2.22, 2.4.2.8
   XAN + PRPP → PPi + H+ + XMP  (cytosol)
   Genes: stv:V470_00100 or pchi:PC41400_10305 or stv:V470_02045

48. Gtp Diphosphokinase, EC 2.7.6.5
   ATP + GTP ⇌ AMP + 2 H+ + Guanosine 5'-triphosphate,3'-diphosphate  (cytosol)
   Genes: sor:SOR_1513 or stv:V470_04340

49. Guanosine-5'-Triphosphate,3'-Diphosphate Pyrophosphatase, EC 3.6.1.11, 3.6.1.40
   Guanosine 5'-triphosphate,3'-diphosphate + H2O → Guanosine 3',5'-bis(diphosphate) + Phosphate + H+  (cytosol)
   Genes: tav:G4V39_10830

50. Guanosine-3',5'-bis(diphosphate) 3'-pyrophosphohydrolase, EC 3.1.7.2
   H2O + Guanosine 3',5'-bis(diphosphate) → PPi + GDP  (cytosol)
   Genes: sor:SOR_1513

51. Phosphoribosylaminoimidazole-Succinocarboxamide Synthetase, EC 6.3.2.6
   ATP + L-Aspartate + 5'-Phosphoribosyl-4-carboxy-5-aminoimidazole → ADP + Phosphate + 2 H+ + SAICAR  (cytosol)
   Genes: spn:SP_0044 or strn:SNAG_0097

52. ATP:IDP phosphotransferase, EC 2.7.4.6
   ATP + IDP ⇌ ADP + ITP  (cytosol)
   Genes: sor:SOR_1711

53. Inosine 5'-triphosphate pyrophosphohydrolase, EC 3.6.1.-, 3.6.1.19, 3.6.1.8
   ITP + H2O → IMP + PPi + 2 H+  (cytosol)
   Genes: stv:V470_01540 or ntr:B0W44_04475

54. ATP:ADP phosphatransferase
   →
   Genes: sor:SOR_1711 Closed in the default model.

55. Gdp Phosphotransferase, EC 2.7.4.6
   ATP + GDP ⇌ ADP + GTP  (cytosol)
   Genes: sor:SOR_1711

56. Atp:Didp Phosphotransferase, EC 2.7.4.6
   dIDP + ATP ⇌ dITP + ADP  (cytosol)
   Genes: sor:SOR_1711

57. 2'-Deoxyinosine-5'-triphosphate pyrophosphohydrolase, EC 3.6.1.-, 3.6.1.19
   dITP + H2O → dIMP + PPi + 2 H+  (cytosol)
   Genes: stv:V470_01540 or ntr:B0W44_04475

58. Deoxyguanosine:orthophosphate ribosyltransferase, EC 2.4.2.1, 2.4.2.4
   Guanine + deoxyribose-1-phosphate → Deoxyguanosine + Phosphate  (cytosol)
   Genes: sor:SOR_1184 or ssa:SSA_2046 or strn:SNAG_1187

59. Deoxyinosine:orthophosphate ribosyltransferase, EC 2.4.2.1, 2.4.2.4
   HYXN + deoxyribose-1-phosphate → Deoxyinosine + Phosphate  (cytosol)
   Genes: sor:SOR_1184 or ssa:SSA_2046 or strn:SNAG_1187

60. 2',3'-Cyclic GMP 3'-nucleotidohydrolase, EC 3.1.4.16
   2',3'-Cyclic GMP + H2O ⇌ Gp + H+  (cytosol)
   Genes: stv:V470_09500

61. 3'-nucleotidase (GMP), EC 3.1.3.6
   H2O + Gp → Phosphate + Guanosine  (cytosol)
   Genes: stv:V470_09500

62. 2',3'-Cyclic AMP 3'-nucleotidohydrolase, EC 3.1.4.16
   2',3'-Cyclic AMP + H2O ⇌ 3'-AMP + H+  (cytosol)
   Genes: stv:V470_09500

63. 3'-Adenosine monophosphate phosphohydrolase, EC 3.1.3.6
   H2O + 3'-AMP → Phosphate + Adenosine  (cytosol)
   Genes: stv:V470_09500

64. Purine Nucleoside Phosphorylase, EC 2.4.2.1
   Adenosine + Phosphate ⇌ Adenine + Ribose 1-phosphate  (cytosol)
   Genes: sor:SOR_1184 or ssa:SSA_2046 or strn:SNAG_1187

65. ADENPRIBOSYLTRAN-RXN, EC 2.4.2.7, 2.4.2.8
   PRPP + Adenine → PPi + AMP + H+  (cytosol)
   Genes: sor:SOR_1461 or syf:Synpcc7942_2454 or stv:V470_00100

66. Deoxyadenosine:orthophosphate ribosyltransferase, EC 2.4.2.1
   Adenine + deoxyribose-1-phosphate → Deoxyadenosine + Phosphate  (cytosol)
   Genes: sor:SOR_1184 or ssa:SSA_2046 or strn:SNAG_1187

67. Inosine:Phosphate Alpha-D-Ribosyltransferase, EC 2.4.2.1, 2.4.2.15
   HYXN + Ribose 1-phosphate → Inosine + Phosphate  (cytosol)
   Genes: sor:SOR_1184 or ssa:SSA_2046 or strn:SNAG_1187

68. Xanthosine:Orthophosphate Ribosyltransferase, EC 2.4.2.-, 2.4.2.1
   XAN + Ribose 1-phosphate → Xanthosine + Phosphate  (cytosol)
   Genes: sor:SOR_1184 or ssa:SSA_2046 or strn:SNAG_1187

69. Purine Nucleoside Phosphorylase, EC 2.4.2.1, 2.4.2.15
   Guanine + Ribose 1-phosphate → Guanosine + Phosphate  (cytosol)
   Genes: sor:SOR_1184 or ssa:SSA_2046 or strn:SNAG_1187

70. 5'-Nucleotidase, EC 3.1.3.5
   H2O + AMP → Phosphate + Adenosine  (cytosol)
   Genes: stv:V470_09500

71. 2'-Deoxyadenosine 5'-monophosphate phosphohydrolase, EC 3.1.3.5
   H2O + dAMP → Phosphate + Deoxyadenosine  (cytosol)
   Genes: stv:V470_09500

72. Urate,Nadh:Oxygen Oxidoreductase (5-Hydroxyisourate Forming), EC 1.14.13.113
   Urate + NADH + O2 + H+ → 5-Hydroxyisourate + H2O + NAD  (cytosol)
   Genes: kgy:EHF36_08190

73. P1,P4-Bis(5'-nucleosyl)-tetraphosphate nucleotidohydrolase, EC 3.6.1.17
   XppppX + H2O → H+ + XMP + XTP  (cytosol)
   Genes: ttn:TTX_1445

74. XTP pyrophosphohydrolase, EC 3.6.1.-, 3.6.1.19, 3.6.1.66
   XTP + H2O → XMP + PPi + 2 H+  (cytosol)
   Genes: stv:V470_01540 or ntr:B0W44_04475

75. Bis(5'-Nucleosyl)-Tetraphosphatase (Asymmetrical), EC 3.6.1.17
   GppppG + H2O → GTP + H+ + GMP  (cytosol)
   Genes: ttn:TTX_1445

Subsystem: Purine metabolism